One subsystem of Lactobacillus johnsonii strain UMNLJ50 (Tjmoutinho/Lactobacillus), a genome-scale metabolic model of Lactobacillus johnsonii: 36 reactions and 26 genes.
The model file names no subsystems; reactions are grouped by the subsystem or pathway that their identifiers have in BiGG, VMH, KEGG or MetaCyc, so a group may be only a fragment of its pathway.

reaction | equation | compartment | EC | gene rule | PMID
ATP phosphohydrolase (protein-secreting) | H2O + ATP => ADP + Phosphate + H+ | cytosol | 3.6.1.15, 3.6.1.3, 3.6.1.5 | 33959_._339_._peg_._1034 | -
guanosine-3',5'-bis(diphosphate) 3'-diphosphohydrolase | H2O + Guanosine 3',5'-bis(diphosphate) => PPi + GDP | cytosol | 3.1.7.2 | 33959_._339_._peg_._1173 | -
ATP:AMP phosphotransferase | ATP + AMP + H+ <=> 2 ADP | cytosol | 2.7.4.3 | 33959_._339_._peg_._440 | -
2'-Deoxyguanosine 5'-triphosphate:oxydized-thioredoxin 2'-oxidoreductase | GTP + trdrd => H2O + dGTP + trdox | cytosol | 1.17.4.2 | 33959_._339_._peg_._736 | -
ATP:deoxyguanosine 5'-phosphotransferase | ATP + Deoxyguanosine <=> ADP + H+ + dGMP | cytosol | 2.7.1.113 | ((33959_._339_._peg_._152 or 33959_._339_._peg_._153) and (33959_._339_._peg_._152 or 33959_._339_._peg_._153)) or (33959_._339_._peg_._152 or 33959_._339_._peg_._153) | -
ATP:(d)GMP phosphotransferase | ATP + H+ + dGMP <=> ADP + dGDP | cytosol | 2.7.4.12, 2.7.4.8 | 33959_._339_._peg_._1199 or 33959_._339_._peg_._1199 | -
Adenosine ribohydrolase | H2O + Adenosine <=> D-Ribose + Adenine | cytosol | 3.2.2.1, 3.2.2.7, 3.2.2.8 | 33959_._339_._peg_._944 | -
Xanthosine ribohydrolase | H2O + Xanthosine <=> D-Ribose + XAN | cytosol | 3.2.2.1, 3.2.2.8 | 33959_._339_._peg_._944 | -
Inosine ribohydrolase | H2O + Inosine <=> D-Ribose + HYXN | cytosol | 3.2.2.1, 3.2.2.2, 3.2.2.8 | 33959_._339_._peg_._944 | -
Guanosine ribohydrolase | H2O + Guanosine <=> D-Ribose + Guanine | cytosol | 3.2.2.1, 3.2.2.8 | 33959_._339_._peg_._944 | -
GMP:diphosphate 5-phospho-alpha-D-ribosyltransferase | PRPP + Guanine => PPi + H+ + GMP | cytosol | 2.4.2.22, 2.4.2.7, 2.4.2.8 | 33959_._339_._peg_._1459 or 33959_._339_._peg_._987 | -
inosine-5'-phosphate:NADP+ oxidoreductase (aminating) | NADPH + 2 H+ + GMP => NADP + NH3 + IMP | cytosol | 1.6.6.8, 1.7.1.7 | 33959_._339_._peg_._343 | -
IMP:L-aspartate ligase (GDP-forming) | GTP + L-Aspartate + IMP => Phosphate + GDP + 2 H+ + Adenylosuccinate | cytosol | 6.3.4.4 | 33959_._339_._peg_._342 | -
N6-(1,2-dicarboxyethyl)AMP AMP-lyase (fumarate-forming) | Adenylosuccinate <=> AMP + Fumarate | cytosol | 4.3.2.2 | 33959_._339_._peg_._341 or 33959_._339_._peg_._341 | -
1-(5'-Phosphoribosyl)-5-amino-4-(N-succinocarboxamide)-imidazole AMP-lyase | SAICAR <=> H+ + Fumarate + AICAR | cytosol | 4.3.2.2 | 33959_._339_._peg_._341 or 33959_._339_._peg_._341 | -
IMP:NAD+ oxidoreductase | H2O + NAD + IMP <=> NADH + H+ + XMP | cytosol | 1.1.1.205 | 33959_._339_._peg_._841 | -
Xanthosine-5'-phosphate:ammonia ligase (AMP-forming) | ATP + NH3 + XMP => PPi + AMP + 3 H+ + GMP | cytosol | 6.3.4.1, 6.3.5.2 | - | -
ATP:GMP phosphotransferase | ATP + H+ + GMP <=> ADP + GDP | cytosol | 2.7.4.8 | 33959_._339_._peg_._1199 or 33959_._339_._peg_._1199 | -
Guanine aminohydrolase | H2O + H+ + Guanine => NH3 + XAN | cytosol | 3.5.4.3 | 33959_._339_._peg_._1569 or 33959_._339_._peg_._1570 | -
XMP:pyrophosphate phosphoribosyltransferase | PRPP + XAN => PPi + H+ + XMP | cytosol | 2.4.2.22, 2.4.2.8 | (33959_._339_._peg_._1459 or 33959_._339_._peg_._987) or 33959_._339_._peg_._55 | -
IMP:diphosphate phospho-D-ribosyltransferase | PRPP + HYXN => PPi + H+ + IMP | cytosol | 2.4.2.8 | 33959_._339_._peg_._1459 or 33959_._339_._peg_._987 | -
AMP:diphosphate phospho-D-ribosyltransferase | PRPP + Adenine => PPi + AMP + H+ | cytosol | 2.4.2.7, 2.4.2.8 | 33959_._339_._peg_._1268 | -
ADPribose ribophosphohydrolase | H2O + ADPribose => AMP + 2 H+ + ribose-5-phosphate | cytosol | 3.6.1.-, 3.6.1.13, 3.6.1.21 | 33959_._339_._peg_._1395 | -
ATP:deoxyadenosine 5'-phosphotransferase | ATP + Deoxyadenosine <=> ADP + H+ + dAMP | cytosol | 2.7.1.76 | (33959_._339_._peg_._152 or 33959_._339_._peg_._153) and (33959_._339_._peg_._152 or 33959_._339_._peg_._153) | -
ATP:dAMP phosphotransferase | ATP + H+ + dAMP <=> ADP + dADP | cytosol | 2.7.4.11, 2.7.4.3 | 33959_._339_._peg_._440 | -
2'-Deoxyadenosine 5'-diphosphate:oxidized-thioredoxin 2'-oxidoreductase | ADP + trdrd => H2O + dADP + trdox | cytosol | 1.17.4.1 | 33959_._339_._peg_._1887 and 33959_._339_._peg_._1888 | -
ATP:GTP 3'-diphosphotransferase | ATP + GTP <=> AMP + 2 H+ + Guanosine 5'-triphosphate,3'-diphosphate | cytosol | 2.7.6.5 | 33959_._339_._peg_._1173 or (33959_._339_._peg_._275 or 33959_._339_._peg_._580) | -
2',3'-Cyclic AMP 3'-nucleotidohydrolase | H2O + 2',3'-Cyclic AMP => H+ + 3'-AMP | cytosol | 3.1.4.16 | 33959_._339_._peg_._936 | -
2',3'-Cyclic GMP 3'-nucleotidohydrolase | H2O + 2',3'-Cyclic GMP => H+ + Gp | cytosol | 3.1.4.16 | 33959_._339_._peg_._936 | -
ATP:adenosine 5'-phosphotransferase | ATP + Adenosine <=> ADP + AMP + H+ | cytosol | 2.7.1.20, 2.7.1.74 | 33959_._339_._peg_._1580 | -
2'-Deoxyguanosine 5'-diphosphate:oxidized-thioredoxin 2'-oxidoreductase | GDP + trdrd => H2O + dGDP + trdox | cytosol | 1.17.4.1 | 33959_._339_._peg_._1887 and 33959_._339_._peg_._1888 | -
5-Hydroxyisourate amidohydrolase | H2O + 5-Hydroxyisourate => H+ + 5-Hydroxy-2-oxo-4-ureido-2,5-dihydro-1H-imidazole-5-carboxylate | cytosol | 3.5.2.17 | 33959_._339_._peg_._1124 | -
rxn04457 | 5-Hydroxy-2-oxo-4-ureido-2,5-dihydro-1H-imidazole-5-carboxylate => CO2 + (R)-Allantoin | cytosol | - | - | -
Deoxyadenosine aminohydrolase | H2O + H+ + Deoxyadenosine => NH3 + Deoxyinosine | cytosol | 3.5.4.4 | 33959_._339_._peg_._1569 or 33959_._339_._peg_._1570 | -
Adenosine aminohydrolase | H2O + H+ + Adenosine <=> NH3 + Inosine | cytosol | 3.5.4.4 | 33959_._339_._peg_._1569 or 33959_._339_._peg_._1570 | -
2'-Deoxyadenosine 5'-triphosphate:oxydized-thioredoxin 2'-oxidoreductase | ATP + trdrd => H2O + dATP + trdox | cytosol | 1.17.4.2 | 33959_._339_._peg_._736 | -

Genes: 33959_._339_._peg_._1459, 33959_._339_._peg_._987, 33959_._339_._peg_._1034, 33959_._339_._peg_._341, 33959_._339_._peg_._1173, 33959_._339_._peg_._343, 33959_._339_._peg_._440, 33959_._339_._peg_._736, 33959_._339_._peg_._152, 33959_._339_._peg_._153, 33959_._339_._peg_._944, 33959_._339_._peg_._1268, 33959_._339_._peg_._342, 33959_._339_._peg_._1199, 33959_._339_._peg_._55, 33959_._339_._peg_._1395, 33959_._339_._peg_._1887, 33959_._339_._peg_._1888, 33959_._339_._peg_._275, 33959_._339_._peg_._580, 33959_._339_._peg_._936, 33959_._339_._peg_._841, 33959_._339_._peg_._1580, 33959_._339_._peg_._1124, 33959_._339_._peg_._1569, 33959_._339_._peg_._1570

Subsystem: Purine metabolism